One subsystem of KBase model GCF_000219535.2, a genome-scale metabolic model of Brevibacillus laterosporus LMG 15441: 30 reactions and 57 genes.
The model file names no subsystems; reactions are grouped by the subsystem or pathway that their identifiers have in BiGG, VMH, KEGG or MetaCyc, so a group may be only a fragment of its pathway.

reaction | equation | compartment | EC | gene rule | PMID
Cob(1)alamin transport via ABC system | H2O [cytosol] + ATP [cytosol] + Cbl [extracellular space] → ADP [cytosol] + Phosphate [cytosol] + H+ [cytosol] + Cbl [cytosol] | several | 3.6.3.33 | BRLA_RS19645 and BRLA_RS10620 and BRLA_RS14510 and BRLA_RS05645 and BRLA_RS05640 and BRLA_RS12665 | -
D-glucosamine transport via PEP:Pyr PTS | Phosphoenolpyruvate [cytosol] + GLUM [extracellular space] ⇌ Pyruvate [cytosol] + D-Glucosamine phosphate [cytosol] | several | - | BRLA_RS04255 | -
D-fructose transport via PEP:Pyr PTS | Phosphoenolpyruvate [cytosol] + D-Fructose [extracellular space] ⇌ Pyruvate [cytosol] + D-fructose-1-phosphate [cytosol] | several | - | BRLA_RS04255 and BRLA_RS04245 | -
mannitol transport via PEP:Pyr PTS | Phosphoenolpyruvate [cytosol] + D-Mannitol [extracellular space] ⇌ Pyruvate [cytosol] + D-mannitol-1-phosphate [cytosol] | several | - | BRLA_RS04255 and BRLA_RS05065 | -
maltose transport via PEP:Pyr PTS | Phosphoenolpyruvate [cytosol] + Maltose [extracellular space] ⇌ Pyruvate [cytosol] + maltose-6-phosphate [cytosol] | several | - | BRLA_RS20250 and BRLA_RS04255 and BRLA_RS12765 | -
sucrose transport via PEP:Pyr PTS | Phosphoenolpyruvate [cytosol] + Sucrose [extracellular space] ⇌ Pyruvate [cytosol] + 6-Phosphosucrose [cytosol] | several | - | BRLA_RS04255 | -
Galactitol transport via PEP:Pyr PTS | Phosphoenolpyruvate [cytosol] + Dulcose [extracellular space] ⇌ Pyruvate [cytosol] + Galactitol 1-phosphate [cytosol] | several | - | BRLA_RS09280 and BRLA_RS04255 and BRLA_RS09275 | -
N-Acetyl-D-glucosamine transport via PEP:Pyr PTS | Phosphoenolpyruvate [cytosol] + N-Acetyl-D-glucosamine [extracellular space] ⇌ Pyruvate [cytosol] + N-Acetyl-D-glucosamine 6-phosphate [cytosol] | several | - | BRLA_RS04255 and BRLA_RS19445 | -
arbutin transport via PEP:Pyr PTS | Phosphoenolpyruvate [cytosol] + Ursin [extracellular space] ⇌ Pyruvate [cytosol] + Arbutin-6P [cytosol] | several | - | BRLA_RS04255 and BRLA_RS05795 and BRLA_RS19455 | -
D-sorbitol transport via PEP:Pyr PTS | Phosphoenolpyruvate [cytosol] + Sorbitol [extracellular space] ⇌ Pyruvate [cytosol] + Sorbitol 6-phosphate [cytosol] | several | - | BRLA_RS10010 and BRLA_RS04255 and BRLA_RS10015 | -
D-mannose transport via PEP:Pyr PTS | Phosphoenolpyruvate [cytosol] + D-Mannose [extracellular space] ⇌ Pyruvate [cytosol] + D-mannose-6-phosphate [cytosol] | several | - | BRLA_RS04255 and BRLA_RS07935 | -
D-glucose transport via PEP:Pyr PTS | D-Glucose [extracellular space] + Phosphoenolpyruvate [cytosol] ⇌ Pyruvate [cytosol] + D-glucose-6-phosphate [cytosol] | several | - | BRLA_RS01695 or (BRLA_RS04255 and BRLA_RS01695) or (BRLA_RS12765 and BRLA_RS20250) | -
trehalose transport via PEP:Pyr PTS | Phosphoenolpyruvate [cytosol] + TRHL [extracellular space] ⇌ Pyruvate [cytosol] + Trehalose 6-phosphate [cytosol] | several | - | BRLA_RS04255 and BRLA_RS04635 | -
ATP phosphohydrolase (glycerol-3-phosphate-importing) | H2O [cytosol] + ATP [cytosol] + Glycerol-3-phosphate [extracellular space] → ADP [cytosol] + Phosphate [cytosol] + H+ [cytosol] + Glycerol-3-phosphate [cytosol] | several | 3.6.3.20, 7.6.2.j | BRLA_RS21925 | -
Na+/glutamate symport | L-Glutamate [extracellular space] + Na+ [extracellular space] ⇌ L-Glutamate [cytosol] + Na+ [cytosol] | several | - | BRLA_RS12410 or BRLA_RS10415 | -
nonpolar-amino-acid-transporting ATPase | H2O [cytosol] + ATP [cytosol] + L-Leucine [extracellular space] → ADP [cytosol] + Phosphate [cytosol] + H+ [cytosol] + L-Leucine [cytosol] | several | 3.6.3.22 | BRLA_RS02480 or (BRLA_RS13450 and BRLA_RS02460) or BRLA_RS02470 or BRLA_RS02475 or BRLA_RS02465 | -
arginine/ornithine antiporter | L-Arginine [extracellular space] + Ornithine [cytosol] ⇌ L-Arginine [cytosol] + Ornithine [extracellular space] | several | - | BRLA_RS19430 and BRLA_RS19640 and BRLA_RS13485 and BRLA_RS01405 | -
nonpolar-amino-acid-transporting ATPase | H2O [cytosol] + ATP [cytosol] + L-Methionine [extracellular space] → ADP [cytosol] + Phosphate [cytosol] + L-Methionine [cytosol] + H+ [cytosol] | several | 3.6.3.22 | BRLA_RS02030 and BRLA_RS02025 | -
spermidine transport via ABC system | H2O [cytosol] + ATP [cytosol] + Spermidine [extracellular space] → ADP [cytosol] + Phosphate [cytosol] + H+ [cytosol] + Spermidine [cytosol] | several | 3.6.3.31 | BRLA_RS08525 and BRLA_RS17480 and BRLA_RS08530 and BRLA_RS21740 and BRLA_RS21735 and BRLA_RS08535 and BRLA_RS21750 and BRLA_RS21745 | -
D-methionine transport via ABC system | H2O [cytosol] + ATP [cytosol] + D-Methionine [extracellular space] → ADP [cytosol] + Phosphate [cytosol] + H+ [cytosol] + D-Methionine [cytosol] | several | 7.4.2.j | BRLA_RS02030 and BRLA_RS02025 | -
putrescine transport via ABC system | H2O [cytosol] + ATP [cytosol] + Putrescine [extracellular space] → ADP [cytosol] + Phosphate [cytosol] + H+ [cytosol] + Putrescine [cytosol] | several | 3.6.3.31 | BRLA_RS08525 and BRLA_RS17480 and BRLA_RS08530 and BRLA_RS21740 and BRLA_RS21735 and BRLA_RS08535 and BRLA_RS21750 and BRLA_RS21745 | -
3-phenylpropionate transport via proton symport, reversible | H+ [extracellular space] + Phenylpropanoate [extracellular space] ⇌ H+ [cytosol] + Phenylpropanoate [cytosol] | several | - | BRLA_RS20335 | -
Glycine betaine transport via ABC system | H2O [cytosol] + ATP [cytosol] + BET [extracellular space] → ADP [cytosol] + Phosphate [cytosol] + H+ [cytosol] + BET [cytosol] | several | 3.A.1.12.- | (BRLA_RS18490 and BRLA_RS18485) or BRLA_RS18485 | -
formate transport in via proton symport | Formate [extracellular space] + H+ [extracellular space] ⇌ Formate [cytosol] + H+ [cytosol] | several | - | BRLA_RS07375 | -
manganese transport in via proton symport | Mn2+ [extracellular space] + H+ [extracellular space] → Mn2+ [cytosol] + H+ [cytosol] | several | 2.A.55.-.- | BRLA_RS14320 and BRLA_RS01725 | -
monosaccharide-transporting ATPase | H2O [cytosol] + ATP [cytosol] + D-Ribose [extracellular space] → ADP [cytosol] + Phosphate [cytosol] + H+ [cytosol] + D-Ribose [cytosol] | several | 3.6.3.17 | BRLA_RS13435 and BRLA_RS19475 and BRLA_RS19485 and BRLA_RS19480 and BRLA_RS19490 and BRLA_RS13440 | -
Crotono-betaine ABC transport | H2O [cytosol] + ATP [cytosol] + crotonobetaine [extracellular space] → ADP [cytosol] + Phosphate [cytosol] + H+ [cytosol] + crotonobetaine [cytosol] | several | - | BRLA_RS18490 and BRLA_RS18485 | -
nonpolar-amino-acid-transporting ATPase | H2O [cytosol] + ATP [cytosol] + L-Isoleucine [extracellular space] → ADP [cytosol] + Phosphate [cytosol] + H+ [cytosol] + L-Isoleucine [cytosol] | several | 3.6.3.22 | BRLA_RS02480 or (BRLA_RS13450 and BRLA_RS02460) or BRLA_RS02470 or BRLA_RS02475 or BRLA_RS02465 | -
ATP phosphohydrolase (polar-amino-acid-importing) | H2O [cytosol] + ATP [cytosol] + L-Glutamine [extracellular space] → ADP [cytosol] + Phosphate [cytosol] + L-Glutamine [cytosol] + H+ [cytosol] | several | 3.6.3.21, 7.4.2.1 | BRLA_RS22130 | -
nonpolar-amino-acid-transporting ATPase | H2O [cytosol] + ATP [cytosol] + L-Valine [extracellular space] → ADP [cytosol] + Phosphate [cytosol] + H+ [cytosol] + L-Valine [cytosol] | several | 3.6.3.22 | BRLA_RS02480 or (BRLA_RS13450 and BRLA_RS02460) or BRLA_RS02470 or BRLA_RS02475 or BRLA_RS02465 | -

Subsystem: Transport, Inner Membrane